Monobactam biosynthesis - Alteromonas sp. 4B03
KEGG pathway alts00261
Organism: Alteromonas sp. 4B03 (Prokaryotes > Bacteria > other Gammaproteobacteria > Alteromonas)
Projected from a reference pathway through KEGG orthologs, so not all of it need apply to this organism.
Only part of this genome's gene assignments is listed here.
Class: Metabolism > Biosynthesis of other secondary metabolites

[Reactions]
* L-Aspartate => 4-Phospho-L-aspartate. ATP + L-Aspartate <=> ADP + 4-Phospho-L-aspartate (R00480, EC 2.7.2.4). Catalysed by bifunctional aspartokinase / homoserine dehydrogenase 1: thrA (VYL94_15160).
* Sulfate => Adenylyl sulfate. ATP + Sulfate <=> Diphosphate + Adenylyl sulfate (R00529, EC 2.7.7.4). Catalysed by sulfate adenylyltransferase subunit 2: cysD (VYL94_05835).
* (2S,4S)-4-Hydroxy-2,3,4,5-tetrahydrodipicolinate => 2,3,4,5-Tetrahydrodipicolinate. 2,3,4,5-Tetrahydrodipicolinate + NAD+ + H2O <=> (2S,4S)-4-Hydroxy-2,3,4,5-tetrahydrodipicolinate + NADH + H+ (R04198, EC 1.17.1.8). Catalysed by 4-hydroxy-tetrahydrodipicolinate reductase: dapB (VYL94_06845).
* (2S,4S)-4-Hydroxy-2,3,4,5-tetrahydrodipicolinate => 2,3,4,5-Tetrahydrodipicolinate. 2,3,4,5-Tetrahydrodipicolinate + NADP+ + H2O <=> (2S,4S)-4-Hydroxy-2,3,4,5-tetrahydrodipicolinate + NADPH + H+ (R04199, EC 1.17.1.8). Catalysed by 4-hydroxy-tetrahydrodipicolinate reductase: dapB.
